Cysteine Metabolism in an organism or community that the file does not name
Subsystem of SRR9275420.asm1 (Gibbons-Lab/2021_microbiome_course_data), a genome-scale metabolic model of an organism or community that the file does not name. It holds 13 reactions and 12 genes.
The model file names no subsystems; reactions are grouped by the subsystem or pathway that their identifiers have in BiGG, VMH, KEGG or MetaCyc, so a group may be only a fragment of its pathway.

reaction | equation | compartment | EC | gene rule | PMID
3SALATAi: 3-sulfino-alanine transaminase (irreversible) | 3-Sulfino-L-alanine + 2-Oxoglutarate + H+ <=> 3-Sulfinopyruvate + L-Glutamate | cytosol | 2.6.1.1 | k141_25_91 | -
AMPTASECG: Alanyl aminopeptidase (cys-gly) | Cys Gly + H2O => L-Cysteine + Glycine | cytosol | 3.4.11.1, 3.4.11.2, 3.4.11.23, 3.4.13.-, 3.4.13.18 | k141_21_181 or k141_3_6 | -
CYSDS: Cysteine Desulfhydrase | L-Cysteine + H2O => Hydrogen sulfide + Ammonium + Pyruvate | cytosol | 4.4.1.1, 4.4.1.28, 4.4.1.8 | k141_16_170 or k141_16_187 or k141_16_20 | -
CYSS: Cysteine synthase | O-Acetyl-L-serine + Hydrogen sulfide => Acetate + L-Cysteine + H+ | cytosol | 2.5.1.47, 2.5.1.65 | k141_16_188 or k141_16_69 | -
CYSDSF: Cysteine desulfurase | L-Cysteine <=> L-Alanine + Sulfur | cytosol | - | k141_32_122 | -
CYSTA: Cysteine transaminase | 2-Oxoglutarate + L-Cysteine => L-Glutamate + Mercaptopyruvate | cytosol | 2.6.1.1, 2.6.1.3 | k141_25_91 or k141_29_34 | -
CYSS_2: Cysteine synthase | O-Acetyl-L-serine + Hydrogen sulfide => Acetate + L-Cysteine + H+ | cytosol | 2.5.1.47, 2.5.1.65 | k141_16_188 | -
ASPA2 | 3-Sulfino-L-alanine + 2-Oxoglutarate + H+ => 3-Sulfinopyruvate + L-Glutamate | cytosol | - | k141_25_91 | -
PAPSR: Phosphoadenylyl-sulfate reductase (thioredoxin) | 3'-Phosphoadenylyl sulfate + Reduced thioredoxin => 2 H+ + Adenosine 3',5'-bisphosphate + Sulfite + Oxidized thioredoxin | cytosol | 1.8.4.8 | k141_4_11 | -
SERAT: Serine O-acetyltransferase | Acetyl-CoA + L-Serine <=> O-Acetyl-L-serine + CoA | cytosol | 2.3.1.30 | k141_21_136 | -
AHSERL4: Cysteine synthase  Thiosulfate | O-Acetyl-L-serine + Reduced thioredoxin + Thiosulfate => Acetate + L-Cysteine + H+ + Sulfite + Oxidized thioredoxin | cytosol | 2.5.1.47, 2.5.1.49, 4.2.99.8 | k141_16_188 or k141_16_69 | -
SLCYSS: O-acetyl-L-serine sulfhydrylase | O-Acetyl-L-serine + Thiosulfate => Acetate + S-Sulfo-L-cysteine | cytosol | 2.5.1.47 | k141_16_170 or k141_16_188 | -
SCYSSL: S-sulfo-L-cysteine sulfite lyase | 2 Reduced glutathione + S-Sulfo-L-cysteine => L-Cysteine + Oxidized glutathione + H+ + Sulfite | cytosol | - | - | -

Genes: k141_25_91, k141_16_188, k141_16_69, k141_21_181, k141_3_6, k141_16_170, k141_16_187, k141_16_20, k141_32_122, k141_29_34, k141_4_11, k141_21_136